Degradation of flavonoids - Sphingomonas sp. NIBR02145
KEGG pathway spnb00946
Organism: Sphingomonas sp. NIBR02145 (Prokaryotes > Bacteria > Alphaproteobacteria > Sphingomonas)
Genes are placed on KEGG's reference pathway by orthology. The organism may not use every step.
Only part of this genome's gene assignments is listed here.
Class: Metabolism > Biosynthesis of other secondary metabolites

Reactions
  Daidzin => Daidzein. Daidzin + H2O <=> Daidzein + beta-D-Glucose (R13051, EC 3.2.1.21). Catalysed by beta-glucosidase: O3305_06195, O3305_08130, O3305_14615.
  Genistin => Genistein. Genistin + H2O <=> Genistein + beta-D-Glucose (R13052, EC 3.2.1.21). Catalysed by beta-glucosidase: O3305_06195, O3305_08130, O3305_14615.
  Isoquercitrin => Quercetin. Isoquercitrin + H2O <=> Quercetin + beta-D-Glucose (R13065, EC 3.2.1.21). Catalysed by beta-glucosidase: O3305_06195, O3305_08130, O3305_14615.
  Naringenin 7-O-beta-D-glucoside => Naringenin. Naringenin 7-O-beta-D-glucoside + H2O <=> Naringenin + beta-D-Glucose (R13081, EC 3.2.1.21). Catalysed by beta-glucosidase: O3305_06195, O3305_08130, O3305_14615.
